A KEGG organism pathway
Organism: Chlamydia trachomatis RC-F(s)/342 (Prokaryotes > Bacteria > Chlamydiota > Chlamydia)
The steps and any description are KEGG's general ones. This genome's genes are matched to them by orthology.

[Reactions]
  Succinate + Quinone => Fumarate + Hydroquinone. Quinone + Succinate <=> Hydroquinone + Fumarate (R02164, EC 1.3.5.1). Catalysed by succinate dehydrogenase iron-sulfur subunit: sdhB (CTRC342_03155); succinate dehydrogenase cytochrome b subunit: CTRC342_03170.

[Other genes on the map]
  CTRC342_00075: cytochrome d ubiquinol oxidase subunit I [K00425; EC 7.1.1.7]
  CTRC342_00080: cytochrome d ubiquinol oxidase subunit II [K00426; EC 7.1.1.7]
  CTRC342_01620: V-type ATP synthase subunit A [K02117; EC 7.1.2.2, 7.2.2.1]
  CTRC342_01615: V-type ATP synthase subunit B [K02118]
  CTRC342_01610: V-type ATP synthase subunit D [K02120]
  CTRC342_01630: V-type ATP synthase subunit E [K02121]
  CTRC342_01605: V-type ATP synthase subunit I [K02123]
  CTRC342_01600: V-type ATP synthase subunit K [K02124]
  CTRC342_04315: inorganic pyrophosphatase [K01507; EC 3.6.1.1]

The pathway described above: Oxidative phosphorylation - Chlamydia trachomatis RC-F(s)/342
KEGG pathway ctfs00190
Class: Metabolism > Energy metabolism
